One subsystem of redball (asaldivar93/haematococcus_lacustris), a genome-scale metabolic model of an organism or community that the file does not name: 5 reactions and 9 genes.

1. Aconitate hydratase, mitochondrial, EC 4.2.1.3
   Citrate <=> Isocitrate  (mitochondrion)
   Genes: KAJ9528261.1 or KAJ9528425.1 or KAJ9528630.1

2. fumarate hydratase, EC 4.2.1.2
   Fumarate + H2O <=> L-Malate  (mitochondrion)
   Genes: KAJ9507025.1 or KAJ9507362.1

3. isocitrate dehydrogenase (NADP), EC 1.1.1.42
   Isocitrate + NADP+ <=> 2-Oxoglutarate + CO2 + NADPH  (cytoplasm)
   Genes: KAJ9521601.1

4. Isocitrate dehydrogenase (NADP+), reversible, EC 1.1.1.42
   Isocitrate + NADP+ <=> 2-Oxoglutarate + CO2 + NADPH  (chloroplast)
   Genes: KAJ9521601.1

5. succinyl-CoA ligase (ADP-forming), EC 6.2.1.5
   ATP + CoA + H+ + Succinate => ADP + Phosphate + Succinyl-CoA  (mitochondrion)
   Genes: KAJ9505623.1 or (KAJ9514110.1 and KAJ9515541.1)

Genes: KAJ9528261.1, KAJ9528425.1, KAJ9528630.1, KAJ9507025.1, KAJ9507362.1, KAJ9521601.1, KAJ9505623.1, KAJ9514110.1, KAJ9515541.1

Subsystem: G_TCA cycle;CO2 fixation